One subsystem of . (ModelSEED/MicrobiomeNotebooks), a genome-scale metabolic model of Clostridiales bacterium: 8 reactions and 12 genes.
The model file names no subsystems; reactions are grouped by the subsystem or pathway that their identifiers have in BiGG, VMH, KEGG or MetaCyc, so a group may be only a fragment of its pathway.

reaction | equation | compartment | EC | gene rule | PMID
Pyruvate:carbon-dioxide ligase (ADP-forming) | ATP + Pyruvate + H2CO3 <=> ADP + Phosphate + Oxaloacetate + H+ | cytosol | 6.4.1.1 | HJBCNJ_02300 | -
acetyl-CoA:oxaloacetate C-acetyltransferase (thioester-hydrolysing) | H2O + Acetyl-CoA + Oxaloacetate => CoA + H+ + Citrate | cytosol | 2.3.3.1, 2.3.3.16, 2.3.3.3 | HJBCNJ_02905 or HJBCNJ_14875 | -
citrate hydro-lyase (cis-aconitate-forming) | Citrate <=> H2O + cis-Aconitate | cytosol | 4.2.1.3, 4.2.1.4 | HJBCNJ_21950 | -
isocitrate hydro-lyase (cis-aconitate-forming) | Isocitrate <=> H2O + cis-Aconitate | cytosol | 4.2.1.3 | HJBCNJ_21950 | -
(S)-malate hydro-lyase (fumarate-forming) | L-Malate <=> H2O + Fumarate | cytosol | 4.2.1.2 | HJBCNJ_05935 or HJBCNJ_01295 or HJBCNJ_05940 or HJBCNJ_05950 | -
Isocitrate:NADP+ oxidoreductase (decarboxylating) | NADP + Isocitrate <=> NADPH + H+ + Oxalosuccinate | cytosol | 1.1.1.42 | HJBCNJ_04730 | -
oxalosuccinate carboxy-lyase (2-oxoglutarate-forming) | H+ + Oxalosuccinate => CO2 + 2-Oxoglutarate | cytosol | 1.1.1.42, 4.1.1.- | HJBCNJ_04730 | -
2-oxoglutarate:ferredoxin oxidoreductase (decarboxylating) | CoA + 2-Oxoglutarate + 2 Oxidizedferredoxin => CO2 + H+ + Succinyl-CoA + 2 Reducedferredoxin | cytosol | 1.2.7.3 | HJBCNJ_01420 and HJBCNJ_01405 and HJBCNJ_01410 | -

Genes: HJBCNJ_04730, HJBCNJ_02300, HJBCNJ_05935, HJBCNJ_01295, HJBCNJ_05940, HJBCNJ_05950, HJBCNJ_21950, HJBCNJ_02905, HJBCNJ_14875, HJBCNJ_01420, HJBCNJ_01405, HJBCNJ_01410

Subsystem: Citrate cycle (TCA cycle)